ecModel (SysBioChalmers/EnzymeConstrained_humanModels): Leukotriene metabolism (part 3 of 5)
Organism: Homo sapiens
995 reactions and 129 genes.

420. (reversible) (No2)
   0.00023148 prot_Q96GR2 [extracellular] + pmet_HMR_1251_REV [peroxisome] → 20-COOH-LTB4 [peroxisome] + ATP [peroxisome] + CoA [peroxisome]
   Genes: ACSBG1

421. (reversible) (No3)
   0.00023148 prot_O95573 [extracellular] + pmet_HMR_1251_REV [peroxisome] → 20-COOH-LTB4 [peroxisome] + ATP [peroxisome] + CoA [peroxisome]
   Genes: ACSL3

422. (reversible) (No4)
   0.00023148 prot_P33121 [extracellular] + pmet_HMR_1251_REV [peroxisome] → 20-COOH-LTB4 [peroxisome] + ATP [peroxisome] + CoA [peroxisome]
   Genes: ACSL1

423. (No2)
   0.0095785 prot_Q96GR2 [extracellular] + pmet_HMR_1251 [peroxisome] → 20-CoA-20-oxo-LTB4 [peroxisome] + AMP [peroxisome] + PPi [peroxisome]
   Genes: ACSBG1

424. (No3)
   0.0095785 prot_O95573 [extracellular] + pmet_HMR_1251 [peroxisome] → 20-CoA-20-oxo-LTB4 [peroxisome] + AMP [peroxisome] + PPi [peroxisome]
   Genes: ACSL3

425. (No4)
   0.0095785 prot_P33121 [extracellular] + pmet_HMR_1251 [peroxisome] → 20-CoA-20-oxo-LTB4 [peroxisome] + AMP [peroxisome] + PPi [peroxisome]
   Genes: ACSL1

426. (No2)
   1.1431e-06 prot_P16152 [extracellular] + pmet_HMR_1246 [peroxisome] → 20-COOH-LTB4 [peroxisome] + H+ [peroxisome] + NADPH [peroxisome]
   Genes: CBR1

427. (No3)
   1.1431e-06 prot_O75828 [extracellular] + pmet_HMR_1246 [peroxisome] → 20-COOH-LTB4 [peroxisome] + H+ [peroxisome] + NADPH [peroxisome]
   Genes: CBR3

428. (arm)
   H2O + leukotriene C4 → pmet_HMR_4796  (cytosol)
   Genes: GGT1 or GGT7 or GGTLC3

429. (No1)
   2.4155e-07 prot_P19440 [extracellular] + pmet_HMR_4796 [cytosol] → glutamate [cytosol] + LTD4 [cytosol]
   Genes: GGT1

430. (No2)
   2.4155e-07 prot_Q9UJ14 [extracellular] + pmet_HMR_4796 [cytosol] → glutamate [cytosol] + LTD4 [cytosol]
   Genes: GGT7

431. (No3)
   2.4155e-07 prot_B5MD39 [extracellular] + pmet_HMR_4796 [cytosol] → glutamate [cytosol] + LTD4 [cytosol]
   Genes: GGTLC3

432. (arm)
   CoA + H+ + N-acetyl-LTE4 → pmet_HMR_1088  (cytosol)
   Genes: ZDHHC6 or HHAT or LPCAT2 or NAT14 or SH3GLB1 or ZDHHC8 or PNPLA3 or NAA10 or PORCN or PLA2G15 or YKT6 or NAT9 or NAA40 or LPCAT3 or NAA50 or NAA60 or LPGAT1 or MBOAT7 or NAT10 or ZDHHC4 or ESCO1 or MBOAT2 or NAT8 or LIPT1 or LPCAT1 or ZDHHC7 or ZDHHC5 or ZDHHC1 or ZDHHC12 or ZDHHC3 or ZDHHC19 or NAT16 or ZDHHC16 or ESCO2 or MBOAT1 or LCLAT1 or NAA20 or ZDHHC24 or ZDHHC14 or ZDHHC21 or LPCAT4 or ZDHHC13 or ZDHHC20 or ZDHHC23 or ZDHHC17 or ZDHHC9 or ZDHHC11 or ZDHHC18 or ZDHHC11B or NAA80

433. (No1)
   pmet_HMR_1088 [cytosol] + 9.4162e-06 prot_Q9H6R6 [extracellular] → acetyl-CoA [cytosol] + leukotriene E4 [cytosol]
   Genes: ZDHHC6

434. (reversible) (arm)
   acetyl-CoA + leukotriene E4 → pmet_HMR_1088_REV  (cytosol)
   Genes: ZDHHC6 or HHAT or LPCAT2 or NAT14 or SH3GLB1 or ZDHHC8 or PNPLA3 or NAA10 or PORCN or PLA2G15 or YKT6 or NAT9 or NAA40 or LPCAT3 or NAA50 or NAA60 or LPGAT1 or MBOAT7 or NAT10 or ZDHHC4 or ESCO1 or MBOAT2 or NAT8 or LIPT1 or LPCAT1 or ZDHHC7 or ZDHHC5 or ZDHHC1 or ZDHHC12 or ZDHHC3 or ZDHHC19 or NAT16 or ZDHHC16 or ESCO2 or MBOAT1 or LCLAT1 or NAA20 or ZDHHC24 or ZDHHC14 or ZDHHC21 or LPCAT4 or ZDHHC13 or ZDHHC20 or ZDHHC23 or ZDHHC17 or ZDHHC9 or ZDHHC11 or ZDHHC18 or ZDHHC11B or NAA80

435. (reversible) (No1)
   7.215e-06 prot_Q9H6R6 [extracellular] + pmet_HMR_1088_REV [cytosol] → CoA [cytosol] + H+ [cytosol] + N-acetyl-LTE4 [cytosol]
   Genes: ZDHHC6

436. (reversible) (No2)
   7.215e-06 prot_Q5VTY9 [extracellular] + pmet_HMR_1088_REV [cytosol] → CoA [cytosol] + H+ [cytosol] + N-acetyl-LTE4 [cytosol]
   Genes: HHAT

437. (reversible) (No3)
   0.00038389 prot_Q7L5N7 [extracellular] + pmet_HMR_1088_REV [cytosol] → CoA [cytosol] + H+ [cytosol] + N-acetyl-LTE4 [cytosol]
   Genes: LPCAT2

438. (reversible) (No4)
   7.215e-06 prot_Q8WUY8 [extracellular] + pmet_HMR_1088_REV [cytosol] → CoA [cytosol] + H+ [cytosol] + N-acetyl-LTE4 [cytosol]
   Genes: NAT14

439. (reversible) (No5)
   7.215e-06 prot_Q9Y371 [extracellular] + pmet_HMR_1088_REV [cytosol] → CoA [cytosol] + H+ [cytosol] + N-acetyl-LTE4 [cytosol]
   Genes: SH3GLB1

440. (reversible) (No6)
   7.215e-06 prot_Q9ULC8 [extracellular] + pmet_HMR_1088_REV [cytosol] → CoA [cytosol] + H+ [cytosol] + N-acetyl-LTE4 [cytosol]
   Genes: ZDHHC8

441. (reversible) (No7)
   3.1095e-08 prot_Q9NST1 [extracellular] + pmet_HMR_1088_REV [cytosol] → CoA [cytosol] + H+ [cytosol] + N-acetyl-LTE4 [cytosol]
   Genes: PNPLA3

442. (reversible) (No8)
   9.2593e-05 prot_P41227 [extracellular] + pmet_HMR_1088_REV [cytosol] → CoA [cytosol] + H+ [cytosol] + N-acetyl-LTE4 [cytosol]
   Genes: NAA10

443. (reversible) (No9)
   7.215e-06 prot_Q9H237 [extracellular] + pmet_HMR_1088_REV [cytosol] → CoA [cytosol] + H+ [cytosol] + N-acetyl-LTE4 [cytosol]
   Genes: PORCN

444. (reversible) (No10)
   7.215e-06 prot_Q8NCC3 [extracellular] + pmet_HMR_1088_REV [cytosol] → CoA [cytosol] + H+ [cytosol] + N-acetyl-LTE4 [cytosol]
   Genes: PLA2G15

445. (reversible) (No11)
   7.215e-06 prot_O15498 [extracellular] + pmet_HMR_1088_REV [cytosol] → CoA [cytosol] + H+ [cytosol] + N-acetyl-LTE4 [cytosol]
   Genes: YKT6

446. (reversible) (No12)
   7.215e-06 prot_Q9BTE0 [extracellular] + pmet_HMR_1088_REV [cytosol] → CoA [cytosol] + H+ [cytosol] + N-acetyl-LTE4 [cytosol]
   Genes: NAT9

447. (reversible) (No13)
   7.215e-06 prot_Q86UY6 [extracellular] + pmet_HMR_1088_REV [cytosol] → CoA [cytosol] + H+ [cytosol] + N-acetyl-LTE4 [cytosol]
   Genes: NAA40

448. (reversible) (No14)
   0.00038389 prot_Q6P1A2 [extracellular] + pmet_HMR_1088_REV [cytosol] → CoA [cytosol] + H+ [cytosol] + N-acetyl-LTE4 [cytosol]
   Genes: LPCAT3

449. (reversible) (No15)
   0.0015432 prot_Q9GZZ1 [extracellular] + pmet_HMR_1088_REV [cytosol] → CoA [cytosol] + H+ [cytosol] + N-acetyl-LTE4 [cytosol]
   Genes: NAA50

450. (reversible) (No16)
   7.215e-06 prot_Q9H7X0 [extracellular] + pmet_HMR_1088_REV [cytosol] → CoA [cytosol] + H+ [cytosol] + N-acetyl-LTE4 [cytosol]
   Genes: NAA60

451. (reversible) (No17)
   7.215e-06 prot_Q92604 [extracellular] + pmet_HMR_1088_REV [cytosol] → CoA [cytosol] + H+ [cytosol] + N-acetyl-LTE4 [cytosol]
   Genes: LPGAT1

452. (reversible) (No18)
   7.215e-06 prot_Q96N66 [extracellular] + pmet_HMR_1088_REV [cytosol] → CoA [cytosol] + H+ [cytosol] + N-acetyl-LTE4 [cytosol]
   Genes: MBOAT7

453. (reversible) (No19)
   7.215e-06 prot_Q9H0A0 [extracellular] + pmet_HMR_1088_REV [cytosol] → CoA [cytosol] + H+ [cytosol] + N-acetyl-LTE4 [cytosol]
   Genes: NAT10

454. (reversible) (No20)
   7.215e-06 prot_Q9NPG8 [extracellular] + pmet_HMR_1088_REV [cytosol] → CoA [cytosol] + H+ [cytosol] + N-acetyl-LTE4 [cytosol]
   Genes: ZDHHC4

455. (reversible) (No21)
   7.215e-06 prot_Q5FWF5 [extracellular] + pmet_HMR_1088_REV [cytosol] → CoA [cytosol] + H+ [cytosol] + N-acetyl-LTE4 [cytosol]
   Genes: ESCO1

456. (reversible) (No22)
   7.215e-06 prot_Q6ZWT7 [extracellular] + pmet_HMR_1088_REV [cytosol] → CoA [cytosol] + H+ [cytosol] + N-acetyl-LTE4 [cytosol]
   Genes: MBOAT2

457. (reversible) (No23)
   7.215e-06 prot_Q9UHE5 [extracellular] + pmet_HMR_1088_REV [cytosol] → CoA [cytosol] + H+ [cytosol] + N-acetyl-LTE4 [cytosol]
   Genes: NAT8

458. (reversible) (No24)
   7.215e-06 prot_Q9Y234 [extracellular] + pmet_HMR_1088_REV [cytosol] → CoA [cytosol] + H+ [cytosol] + N-acetyl-LTE4 [cytosol]
   Genes: LIPT1

459. (reversible) (No25)
   0.00038389 prot_Q8NF37 [extracellular] + pmet_HMR_1088_REV [cytosol] → CoA [cytosol] + H+ [cytosol] + N-acetyl-LTE4 [cytosol]
   Genes: LPCAT1

460. (reversible) (No26)
   7.215e-06 prot_Q9NXF8 [extracellular] + pmet_HMR_1088_REV [cytosol] → CoA [cytosol] + H+ [cytosol] + N-acetyl-LTE4 [cytosol]
   Genes: ZDHHC7

461. (reversible) (No27)
   7.215e-06 prot_Q9C0B5 [extracellular] + pmet_HMR_1088_REV [cytosol] → CoA [cytosol] + H+ [cytosol] + N-acetyl-LTE4 [cytosol]
   Genes: ZDHHC5

462. (reversible) (No28)
   7.215e-06 prot_Q8WTX9 [extracellular] + pmet_HMR_1088_REV [cytosol] → CoA [cytosol] + H+ [cytosol] + N-acetyl-LTE4 [cytosol]
   Genes: ZDHHC1

463. (reversible) (No29)
   7.215e-06 prot_Q96GR4 [extracellular] + pmet_HMR_1088_REV [cytosol] → CoA [cytosol] + H+ [cytosol] + N-acetyl-LTE4 [cytosol]
   Genes: ZDHHC12

464. (reversible) (No30)
   7.215e-06 prot_Q9NYG2 [extracellular] + pmet_HMR_1088_REV [cytosol] → CoA [cytosol] + H+ [cytosol] + N-acetyl-LTE4 [cytosol]
   Genes: ZDHHC3

465. (reversible) (No31)
   7.215e-06 prot_Q8WVZ1 [extracellular] + pmet_HMR_1088_REV [cytosol] → CoA [cytosol] + H+ [cytosol] + N-acetyl-LTE4 [cytosol]
   Genes: ZDHHC19

466. (reversible) (No32)
   7.215e-06 prot_Q8N8M0 [extracellular] + pmet_HMR_1088_REV [cytosol] → CoA [cytosol] + H+ [cytosol] + N-acetyl-LTE4 [cytosol]
   Genes: NAT16

467. (reversible) (No33)
   7.215e-06 prot_Q969W1 [extracellular] + pmet_HMR_1088_REV [cytosol] → CoA [cytosol] + H+ [cytosol] + N-acetyl-LTE4 [cytosol]
   Genes: ZDHHC16

468. (reversible) (No34)
   7.215e-06 prot_Q56NI9 [extracellular] + pmet_HMR_1088_REV [cytosol] → CoA [cytosol] + H+ [cytosol] + N-acetyl-LTE4 [cytosol]
   Genes: ESCO2

469. (reversible) (No35)
   7.215e-06 prot_Q6ZNC8 [extracellular] + pmet_HMR_1088_REV [cytosol] → CoA [cytosol] + H+ [cytosol] + N-acetyl-LTE4 [cytosol]
   Genes: MBOAT1

470. (reversible) (No36)
   7.215e-06 prot_Q6UWP7 [extracellular] + pmet_HMR_1088_REV [cytosol] → CoA [cytosol] + H+ [cytosol] + N-acetyl-LTE4 [cytosol]
   Genes: LCLAT1

471. (reversible) (No37)
   0.0015432 prot_P61599 [extracellular] + pmet_HMR_1088_REV [cytosol] → CoA [cytosol] + H+ [cytosol] + N-acetyl-LTE4 [cytosol]
   Genes: NAA20

472. (reversible) (No38)
   7.215e-06 prot_Q6UX98 [extracellular] + pmet_HMR_1088_REV [cytosol] → CoA [cytosol] + H+ [cytosol] + N-acetyl-LTE4 [cytosol]
   Genes: ZDHHC24

473. (reversible) (No39)
   7.215e-06 prot_Q8IZN3 [extracellular] + pmet_HMR_1088_REV [cytosol] → CoA [cytosol] + H+ [cytosol] + N-acetyl-LTE4 [cytosol]
   Genes: ZDHHC14

474. (reversible) (No40)
   7.215e-06 prot_Q8IVQ6 [extracellular] + pmet_HMR_1088_REV [cytosol] → CoA [cytosol] + H+ [cytosol] + N-acetyl-LTE4 [cytosol]
   Genes: ZDHHC21

475. (reversible) (No41)
   0.00038389 prot_Q643R3 [extracellular] + pmet_HMR_1088_REV [cytosol] → CoA [cytosol] + H+ [cytosol] + N-acetyl-LTE4 [cytosol]
   Genes: LPCAT4

476. (reversible) (No42)
   7.215e-06 prot_Q8IUH4 [extracellular] + pmet_HMR_1088_REV [cytosol] → CoA [cytosol] + H+ [cytosol] + N-acetyl-LTE4 [cytosol]
   Genes: ZDHHC13

477. (reversible) (No43)
   7.215e-06 prot_Q5W0Z9 [extracellular] + pmet_HMR_1088_REV [cytosol] → CoA [cytosol] + H+ [cytosol] + N-acetyl-LTE4 [cytosol]
   Genes: ZDHHC20

478. (reversible) (No44)
   7.215e-06 prot_Q8IYP9 [extracellular] + pmet_HMR_1088_REV [cytosol] → CoA [cytosol] + H+ [cytosol] + N-acetyl-LTE4 [cytosol]
   Genes: ZDHHC23

479. (reversible) (No45)
   7.215e-06 prot_Q8IUH5 [extracellular] + pmet_HMR_1088_REV [cytosol] → CoA [cytosol] + H+ [cytosol] + N-acetyl-LTE4 [cytosol]
   Genes: ZDHHC17

480. (reversible) (No46)
   7.215e-06 prot_Q9Y397 [extracellular] + pmet_HMR_1088_REV [cytosol] → CoA [cytosol] + H+ [cytosol] + N-acetyl-LTE4 [cytosol]
   Genes: ZDHHC9

481. (reversible) (No47)
   7.215e-06 prot_Q9H8X9 [extracellular] + pmet_HMR_1088_REV [cytosol] → CoA [cytosol] + H+ [cytosol] + N-acetyl-LTE4 [cytosol]
   Genes: ZDHHC11

482. (reversible) (No48)
   7.215e-06 prot_Q9NUE0 [extracellular] + pmet_HMR_1088_REV [cytosol] → CoA [cytosol] + H+ [cytosol] + N-acetyl-LTE4 [cytosol]
   Genes: ZDHHC18

483. (reversible) (No49)
   7.215e-06 prot_P0C7U3 [extracellular] + pmet_HMR_1088_REV [cytosol] → CoA [cytosol] + H+ [cytosol] + N-acetyl-LTE4 [cytosol]
   Genes: ZDHHC11B

484. (reversible) (No50)
   7.215e-06 prot_Q93015 [extracellular] + pmet_HMR_1088_REV [cytosol] → CoA [cytosol] + H+ [cytosol] + N-acetyl-LTE4 [cytosol]
   Genes: NAA80

485. (No2)
   pmet_HMR_1088 [cytosol] + 9.4162e-06 prot_Q5VTY9 [extracellular] → acetyl-CoA [cytosol] + leukotriene E4 [cytosol]
   Genes: HHAT

486. (No3)
   pmet_HMR_1088 [cytosol] + 0.00038389 prot_Q7L5N7 [extracellular] → acetyl-CoA [cytosol] + leukotriene E4 [cytosol]
   Genes: LPCAT2

487. (No4)
   pmet_HMR_1088 [cytosol] + 9.4162e-06 prot_Q8WUY8 [extracellular] → acetyl-CoA [cytosol] + leukotriene E4 [cytosol]
   Genes: NAT14

488. (No5)
   pmet_HMR_1088 [cytosol] + 6.4901e-05 prot_Q9Y371 [extracellular] → acetyl-CoA [cytosol] + leukotriene E4 [cytosol]
   Genes: SH3GLB1

489. (No6)
   pmet_HMR_1088 [cytosol] + 9.4162e-06 prot_Q9ULC8 [extracellular] → acetyl-CoA [cytosol] + leukotriene E4 [cytosol]
   Genes: ZDHHC8

490. (No7)
   pmet_HMR_1088 [cytosol] + 3.1095e-08 prot_Q9NST1 [extracellular] → acetyl-CoA [cytosol] + leukotriene E4 [cytosol]
   Genes: PNPLA3

491. (No8)
   pmet_HMR_1088 [cytosol] + 9.2593e-05 prot_P41227 [extracellular] → acetyl-CoA [cytosol] + leukotriene E4 [cytosol]
   Genes: NAA10

492. (No9)
   pmet_HMR_1088 [cytosol] + 9.4162e-06 prot_Q9H237 [extracellular] → acetyl-CoA [cytosol] + leukotriene E4 [cytosol]
   Genes: PORCN

493. (No10)
   pmet_HMR_1088 [cytosol] + 9.4162e-06 prot_Q8NCC3 [extracellular] → acetyl-CoA [cytosol] + leukotriene E4 [cytosol]
   Genes: PLA2G15

494. (No11)
   pmet_HMR_1088 [cytosol] + 9.4162e-06 prot_O15498 [extracellular] → acetyl-CoA [cytosol] + leukotriene E4 [cytosol]
   Genes: YKT6

495. (No12)
   pmet_HMR_1088 [cytosol] + 9.4162e-06 prot_Q9BTE0 [extracellular] → acetyl-CoA [cytosol] + leukotriene E4 [cytosol]
   Genes: NAT9

496. (No13)
   pmet_HMR_1088 [cytosol] + 9.4162e-06 prot_Q86UY6 [extracellular] → acetyl-CoA [cytosol] + leukotriene E4 [cytosol]
   Genes: NAA40

497. (No14)
   pmet_HMR_1088 [cytosol] + 0.00038389 prot_Q6P1A2 [extracellular] → acetyl-CoA [cytosol] + leukotriene E4 [cytosol]
   Genes: LPCAT3

498. (No15)
   pmet_HMR_1088 [cytosol] + 0.0015432 prot_Q9GZZ1 [extracellular] → acetyl-CoA [cytosol] + leukotriene E4 [cytosol]
   Genes: NAA50

499. (No16)
   pmet_HMR_1088 [cytosol] + 6.4901e-05 prot_Q9H7X0 [extracellular] → acetyl-CoA [cytosol] + leukotriene E4 [cytosol]
   Genes: NAA60

500. (No17)
   pmet_HMR_1088 [cytosol] + 9.4162e-06 prot_Q92604 [extracellular] → acetyl-CoA [cytosol] + leukotriene E4 [cytosol]
   Genes: LPGAT1

501. (No18)
   pmet_HMR_1088 [cytosol] + 9.4162e-06 prot_Q96N66 [extracellular] → acetyl-CoA [cytosol] + leukotriene E4 [cytosol]
   Genes: MBOAT7

502. (No19)
   pmet_HMR_1088 [cytosol] + 9.4162e-06 prot_Q9H0A0 [extracellular] → acetyl-CoA [cytosol] + leukotriene E4 [cytosol]
   Genes: NAT10

503. (No20)
   pmet_HMR_1088 [cytosol] + 9.4162e-06 prot_Q9NPG8 [extracellular] → acetyl-CoA [cytosol] + leukotriene E4 [cytosol]
   Genes: ZDHHC4

504. (No21)
   pmet_HMR_1088 [cytosol] + 9.4162e-06 prot_Q5FWF5 [extracellular] → acetyl-CoA [cytosol] + leukotriene E4 [cytosol]
   Genes: ESCO1

505. (No22)
   pmet_HMR_1088 [cytosol] + 9.4162e-06 prot_Q6ZWT7 [extracellular] → acetyl-CoA [cytosol] + leukotriene E4 [cytosol]
   Genes: MBOAT2

506. (No23)
   pmet_HMR_1088 [cytosol] + 9.4162e-06 prot_Q9UHE5 [extracellular] → acetyl-CoA [cytosol] + leukotriene E4 [cytosol]
   Genes: NAT8

507. (No24)
   9.4162e-06 prot_Q9Y234 [extracellular] + pmet_HMR_1088 [cytosol] → acetyl-CoA [cytosol] + leukotriene E4 [cytosol]
   Genes: LIPT1

508. (No25)
   pmet_HMR_1088 [cytosol] + 0.00038389 prot_Q8NF37 [extracellular] → acetyl-CoA [cytosol] + leukotriene E4 [cytosol]
   Genes: LPCAT1

509. (No26)
   pmet_HMR_1088 [cytosol] + 9.4162e-06 prot_Q9NXF8 [extracellular] → acetyl-CoA [cytosol] + leukotriene E4 [cytosol]
   Genes: ZDHHC7

510. (No27)
   pmet_HMR_1088 [cytosol] + 9.4162e-06 prot_Q9C0B5 [extracellular] → acetyl-CoA [cytosol] + leukotriene E4 [cytosol]
   Genes: ZDHHC5

511. (No28)
   pmet_HMR_1088 [cytosol] + 9.4162e-06 prot_Q8WTX9 [extracellular] → acetyl-CoA [cytosol] + leukotriene E4 [cytosol]
   Genes: ZDHHC1

512. (No29)
   pmet_HMR_1088 [cytosol] + 9.4162e-06 prot_Q96GR4 [extracellular] → acetyl-CoA [cytosol] + leukotriene E4 [cytosol]
   Genes: ZDHHC12

513. (No30)
   pmet_HMR_1088 [cytosol] + 9.4162e-06 prot_Q9NYG2 [extracellular] → acetyl-CoA [cytosol] + leukotriene E4 [cytosol]
   Genes: ZDHHC3

514. (No31)
   pmet_HMR_1088 [cytosol] + 9.4162e-06 prot_Q8WVZ1 [extracellular] → acetyl-CoA [cytosol] + leukotriene E4 [cytosol]
   Genes: ZDHHC19

515. (No32)
   pmet_HMR_1088 [cytosol] + 9.4162e-06 prot_Q8N8M0 [extracellular] → acetyl-CoA [cytosol] + leukotriene E4 [cytosol]
   Genes: NAT16

516. (No33)
   pmet_HMR_1088 [cytosol] + 9.4162e-06 prot_Q969W1 [extracellular] → acetyl-CoA [cytosol] + leukotriene E4 [cytosol]
   Genes: ZDHHC16

517. (No34)
   pmet_HMR_1088 [cytosol] + 9.4162e-06 prot_Q56NI9 [extracellular] → acetyl-CoA [cytosol] + leukotriene E4 [cytosol]
   Genes: ESCO2

518. (No35)
   pmet_HMR_1088 [cytosol] + 9.4162e-06 prot_Q6ZNC8 [extracellular] → acetyl-CoA [cytosol] + leukotriene E4 [cytosol]
   Genes: MBOAT1

519. (No36)
   pmet_HMR_1088 [cytosol] + 9.4162e-06 prot_Q6UWP7 [extracellular] → acetyl-CoA [cytosol] + leukotriene E4 [cytosol]
   Genes: LCLAT1

520. (No37)
   pmet_HMR_1088 [cytosol] + 0.0015432 prot_P61599 [extracellular] → acetyl-CoA [cytosol] + leukotriene E4 [cytosol]
   Genes: NAA20

521. (No38)
   pmet_HMR_1088 [cytosol] + 9.4162e-06 prot_Q6UX98 [extracellular] → acetyl-CoA [cytosol] + leukotriene E4 [cytosol]
   Genes: ZDHHC24

522. (No39)
   pmet_HMR_1088 [cytosol] + 9.4162e-06 prot_Q8IZN3 [extracellular] → acetyl-CoA [cytosol] + leukotriene E4 [cytosol]
   Genes: ZDHHC14

523. (No40)
   pmet_HMR_1088 [cytosol] + 9.4162e-06 prot_Q8IVQ6 [extracellular] → acetyl-CoA [cytosol] + leukotriene E4 [cytosol]
   Genes: ZDHHC21

524. (No41)
   pmet_HMR_1088 [cytosol] + 0.00038389 prot_Q643R3 [extracellular] → acetyl-CoA [cytosol] + leukotriene E4 [cytosol]
   Genes: LPCAT4

525. (No42)
   pmet_HMR_1088 [cytosol] + 9.4162e-06 prot_Q8IUH4 [extracellular] → acetyl-CoA [cytosol] + leukotriene E4 [cytosol]
   Genes: ZDHHC13

526. (No43)
   pmet_HMR_1088 [cytosol] + 9.4162e-06 prot_Q5W0Z9 [extracellular] → acetyl-CoA [cytosol] + leukotriene E4 [cytosol]
   Genes: ZDHHC20

527. (No44)
   pmet_HMR_1088 [cytosol] + 9.4162e-06 prot_Q8IYP9 [extracellular] → acetyl-CoA [cytosol] + leukotriene E4 [cytosol]
   Genes: ZDHHC23

528. (No45)
   pmet_HMR_1088 [cytosol] + 9.4162e-06 prot_Q8IUH5 [extracellular] → acetyl-CoA [cytosol] + leukotriene E4 [cytosol]
   Genes: ZDHHC17

529. (No46)
   pmet_HMR_1088 [cytosol] + 9.4162e-06 prot_Q9Y397 [extracellular] → acetyl-CoA [cytosol] + leukotriene E4 [cytosol]
   Genes: ZDHHC9

530. (No47)
   pmet_HMR_1088 [cytosol] + 9.4162e-06 prot_Q9H8X9 [extracellular] → acetyl-CoA [cytosol] + leukotriene E4 [cytosol]
   Genes: ZDHHC11

531. (No48)
   pmet_HMR_1088 [cytosol] + 9.4162e-06 prot_Q9NUE0 [extracellular] → acetyl-CoA [cytosol] + leukotriene E4 [cytosol]
   Genes: ZDHHC18

532. (No49)
   pmet_HMR_1088 [cytosol] + 9.4162e-06 prot_P0C7U3 [extracellular] → acetyl-CoA [cytosol] + leukotriene E4 [cytosol]
   Genes: ZDHHC11B

533. (No50)
   pmet_HMR_1088 [cytosol] + 9.4162e-06 prot_Q93015 [extracellular] → acetyl-CoA [cytosol] + leukotriene E4 [cytosol]
   Genes: NAA80

534. (arm)
   CoA + H+ + N-acetyl-LTE4 → pmet_HMR_1091  (nucleus)
   Genes: ZDHHC6 or HHAT or LPCAT2 or NAT14 or SH3GLB1 or ZDHHC8 or PNPLA3 or NAA10 or PORCN or PLA2G15 or YKT6 or NAT9 or NAA40 or LPCAT3 or NAA50 or NAA60 or LPGAT1 or MBOAT7 or NAT10 or ZDHHC4 or ESCO1 or MBOAT2 or NAT8 or LIPT1 or LPCAT1 or ZDHHC7 or ZDHHC5 or ZDHHC1 or ZDHHC12 or ZDHHC3 or ZDHHC19 or NAT16 or ZDHHC16 or ESCO2 or MBOAT1 or LCLAT1 or NAA20 or ZDHHC24 or ZDHHC14 or ZDHHC21 or LPCAT4 or ZDHHC13 or ZDHHC20 or ZDHHC23 or ZDHHC17 or ZDHHC9 or ZDHHC11 or ZDHHC18 or ZDHHC11B or NAA80

535. (No1)
   9.4162e-06 prot_Q9H6R6 [extracellular] + pmet_HMR_1091 [nucleus] → acetyl-CoA [nucleus] + leukotriene E4 [nucleus]
   Genes: ZDHHC6

536. (reversible) (arm)
   acetyl-CoA + leukotriene E4 → pmet_HMR_1091_REV  (nucleus)
   Genes: ZDHHC6 or HHAT or LPCAT2 or NAT14 or SH3GLB1 or ZDHHC8 or PNPLA3 or NAA10 or PORCN or PLA2G15 or YKT6 or NAT9 or NAA40 or LPCAT3 or NAA50 or NAA60 or LPGAT1 or MBOAT7 or NAT10 or ZDHHC4 or ESCO1 or MBOAT2 or NAT8 or LIPT1 or LPCAT1 or ZDHHC7 or ZDHHC5 or ZDHHC1 or ZDHHC12 or ZDHHC3 or ZDHHC19 or NAT16 or ZDHHC16 or ESCO2 or MBOAT1 or LCLAT1 or NAA20 or ZDHHC24 or ZDHHC14 or ZDHHC21 or LPCAT4 or ZDHHC13 or ZDHHC20 or ZDHHC23 or ZDHHC17 or ZDHHC9 or ZDHHC11 or ZDHHC18 or ZDHHC11B or NAA80

537. (reversible) (No1)
   7.215e-06 prot_Q9H6R6 [extracellular] + pmet_HMR_1091_REV [nucleus] → CoA [nucleus] + H+ [nucleus] + N-acetyl-LTE4 [nucleus]
   Genes: ZDHHC6

538. (reversible) (No2)
   7.215e-06 prot_Q5VTY9 [extracellular] + pmet_HMR_1091_REV [nucleus] → CoA [nucleus] + H+ [nucleus] + N-acetyl-LTE4 [nucleus]
   Genes: HHAT

539. (reversible) (No3)
   0.00038389 prot_Q7L5N7 [extracellular] + pmet_HMR_1091_REV [nucleus] → CoA [nucleus] + H+ [nucleus] + N-acetyl-LTE4 [nucleus]
   Genes: LPCAT2

540. (reversible) (No4)
   7.215e-06 prot_Q8WUY8 [extracellular] + pmet_HMR_1091_REV [nucleus] → CoA [nucleus] + H+ [nucleus] + N-acetyl-LTE4 [nucleus]
   Genes: NAT14

541. (reversible) (No5)
   7.215e-06 prot_Q9Y371 [extracellular] + pmet_HMR_1091_REV [nucleus] → CoA [nucleus] + H+ [nucleus] + N-acetyl-LTE4 [nucleus]
   Genes: SH3GLB1

542. (reversible) (No6)
   7.215e-06 prot_Q9ULC8 [extracellular] + pmet_HMR_1091_REV [nucleus] → CoA [nucleus] + H+ [nucleus] + N-acetyl-LTE4 [nucleus]
   Genes: ZDHHC8

543. (reversible) (No7)
   3.1095e-08 prot_Q9NST1 [extracellular] + pmet_HMR_1091_REV [nucleus] → CoA [nucleus] + H+ [nucleus] + N-acetyl-LTE4 [nucleus]
   Genes: PNPLA3

544. (reversible) (No8)
   9.2593e-05 prot_P41227 [extracellular] + pmet_HMR_1091_REV [nucleus] → CoA [nucleus] + H+ [nucleus] + N-acetyl-LTE4 [nucleus]
   Genes: NAA10

545. (reversible) (No9)
   7.215e-06 prot_Q9H237 [extracellular] + pmet_HMR_1091_REV [nucleus] → CoA [nucleus] + H+ [nucleus] + N-acetyl-LTE4 [nucleus]
   Genes: PORCN

546. (reversible) (No10)
   7.215e-06 prot_Q8NCC3 [extracellular] + pmet_HMR_1091_REV [nucleus] → CoA [nucleus] + H+ [nucleus] + N-acetyl-LTE4 [nucleus]
   Genes: PLA2G15

547. (reversible) (No11)
   7.215e-06 prot_O15498 [extracellular] + pmet_HMR_1091_REV [nucleus] → CoA [nucleus] + H+ [nucleus] + N-acetyl-LTE4 [nucleus]
   Genes: YKT6

548. (reversible) (No12)
   7.215e-06 prot_Q9BTE0 [extracellular] + pmet_HMR_1091_REV [nucleus] → CoA [nucleus] + H+ [nucleus] + N-acetyl-LTE4 [nucleus]
   Genes: NAT9

549. (reversible) (No13)
   7.215e-06 prot_Q86UY6 [extracellular] + pmet_HMR_1091_REV [nucleus] → CoA [nucleus] + H+ [nucleus] + N-acetyl-LTE4 [nucleus]
   Genes: NAA40

550. (reversible) (No14)
   0.00038389 prot_Q6P1A2 [extracellular] + pmet_HMR_1091_REV [nucleus] → CoA [nucleus] + H+ [nucleus] + N-acetyl-LTE4 [nucleus]
   Genes: LPCAT3

551. (reversible) (No15)
   0.0015432 prot_Q9GZZ1 [extracellular] + pmet_HMR_1091_REV [nucleus] → CoA [nucleus] + H+ [nucleus] + N-acetyl-LTE4 [nucleus]
   Genes: NAA50

552. (reversible) (No16)
   7.215e-06 prot_Q9H7X0 [extracellular] + pmet_HMR_1091_REV [nucleus] → CoA [nucleus] + H+ [nucleus] + N-acetyl-LTE4 [nucleus]
   Genes: NAA60

553. (reversible) (No17)
   7.215e-06 prot_Q92604 [extracellular] + pmet_HMR_1091_REV [nucleus] → CoA [nucleus] + H+ [nucleus] + N-acetyl-LTE4 [nucleus]
   Genes: LPGAT1

554. (reversible) (No18)
   7.215e-06 prot_Q96N66 [extracellular] + pmet_HMR_1091_REV [nucleus] → CoA [nucleus] + H+ [nucleus] + N-acetyl-LTE4 [nucleus]
   Genes: MBOAT7

555. (reversible) (No19)
   7.215e-06 prot_Q9H0A0 [extracellular] + pmet_HMR_1091_REV [nucleus] → CoA [nucleus] + H+ [nucleus] + N-acetyl-LTE4 [nucleus]
   Genes: NAT10

556. (reversible) (No20)
   7.215e-06 prot_Q9NPG8 [extracellular] + pmet_HMR_1091_REV [nucleus] → CoA [nucleus] + H+ [nucleus] + N-acetyl-LTE4 [nucleus]
   Genes: ZDHHC4

557. (reversible) (No21)
   7.215e-06 prot_Q5FWF5 [extracellular] + pmet_HMR_1091_REV [nucleus] → CoA [nucleus] + H+ [nucleus] + N-acetyl-LTE4 [nucleus]
   Genes: ESCO1

558. (reversible) (No22)
   7.215e-06 prot_Q6ZWT7 [extracellular] + pmet_HMR_1091_REV [nucleus] → CoA [nucleus] + H+ [nucleus] + N-acetyl-LTE4 [nucleus]
   Genes: MBOAT2

559. (reversible) (No23)
   7.215e-06 prot_Q9UHE5 [extracellular] + pmet_HMR_1091_REV [nucleus] → CoA [nucleus] + H+ [nucleus] + N-acetyl-LTE4 [nucleus]
   Genes: NAT8

560. (reversible) (No24)
   7.215e-06 prot_Q9Y234 [extracellular] + pmet_HMR_1091_REV [nucleus] → CoA [nucleus] + H+ [nucleus] + N-acetyl-LTE4 [nucleus]
   Genes: LIPT1

561. (reversible) (No25)
   0.00038389 prot_Q8NF37 [extracellular] + pmet_HMR_1091_REV [nucleus] → CoA [nucleus] + H+ [nucleus] + N-acetyl-LTE4 [nucleus]
   Genes: LPCAT1

562. (reversible) (No26)
   7.215e-06 prot_Q9NXF8 [extracellular] + pmet_HMR_1091_REV [nucleus] → CoA [nucleus] + H+ [nucleus] + N-acetyl-LTE4 [nucleus]
   Genes: ZDHHC7

563. (reversible) (No27)
   7.215e-06 prot_Q9C0B5 [extracellular] + pmet_HMR_1091_REV [nucleus] → CoA [nucleus] + H+ [nucleus] + N-acetyl-LTE4 [nucleus]
   Genes: ZDHHC5

564. (reversible) (No28)
   7.215e-06 prot_Q8WTX9 [extracellular] + pmet_HMR_1091_REV [nucleus] → CoA [nucleus] + H+ [nucleus] + N-acetyl-LTE4 [nucleus]
   Genes: ZDHHC1

565. (reversible) (No29)
   7.215e-06 prot_Q96GR4 [extracellular] + pmet_HMR_1091_REV [nucleus] → CoA [nucleus] + H+ [nucleus] + N-acetyl-LTE4 [nucleus]
   Genes: ZDHHC12

566. (reversible) (No30)
   7.215e-06 prot_Q9NYG2 [extracellular] + pmet_HMR_1091_REV [nucleus] → CoA [nucleus] + H+ [nucleus] + N-acetyl-LTE4 [nucleus]
   Genes: ZDHHC3

567. (reversible) (No31)
   7.215e-06 prot_Q8WVZ1 [extracellular] + pmet_HMR_1091_REV [nucleus] → CoA [nucleus] + H+ [nucleus] + N-acetyl-LTE4 [nucleus]
   Genes: ZDHHC19

568. (reversible) (No32)
   7.215e-06 prot_Q8N8M0 [extracellular] + pmet_HMR_1091_REV [nucleus] → CoA [nucleus] + H+ [nucleus] + N-acetyl-LTE4 [nucleus]
   Genes: NAT16

569. (reversible) (No33)
   7.215e-06 prot_Q969W1 [extracellular] + pmet_HMR_1091_REV [nucleus] → CoA [nucleus] + H+ [nucleus] + N-acetyl-LTE4 [nucleus]
   Genes: ZDHHC16

570. (reversible) (No34)
   7.215e-06 prot_Q56NI9 [extracellular] + pmet_HMR_1091_REV [nucleus] → CoA [nucleus] + H+ [nucleus] + N-acetyl-LTE4 [nucleus]
   Genes: ESCO2

571. (reversible) (No35)
   7.215e-06 prot_Q6ZNC8 [extracellular] + pmet_HMR_1091_REV [nucleus] → CoA [nucleus] + H+ [nucleus] + N-acetyl-LTE4 [nucleus]
   Genes: MBOAT1

572. (reversible) (No36)
   7.215e-06 prot_Q6UWP7 [extracellular] + pmet_HMR_1091_REV [nucleus] → CoA [nucleus] + H+ [nucleus] + N-acetyl-LTE4 [nucleus]
   Genes: LCLAT1

573. (reversible) (No37)
   0.0015432 prot_P61599 [extracellular] + pmet_HMR_1091_REV [nucleus] → CoA [nucleus] + H+ [nucleus] + N-acetyl-LTE4 [nucleus]
   Genes: NAA20

574. (reversible) (No38)
   7.215e-06 prot_Q6UX98 [extracellular] + pmet_HMR_1091_REV [nucleus] → CoA [nucleus] + H+ [nucleus] + N-acetyl-LTE4 [nucleus]
   Genes: ZDHHC24

575. (reversible) (No39)
   7.215e-06 prot_Q8IZN3 [extracellular] + pmet_HMR_1091_REV [nucleus] → CoA [nucleus] + H+ [nucleus] + N-acetyl-LTE4 [nucleus]
   Genes: ZDHHC14

576. (reversible) (No40)
   7.215e-06 prot_Q8IVQ6 [extracellular] + pmet_HMR_1091_REV [nucleus] → CoA [nucleus] + H+ [nucleus] + N-acetyl-LTE4 [nucleus]
   Genes: ZDHHC21

577. (reversible) (No41)
   0.00038389 prot_Q643R3 [extracellular] + pmet_HMR_1091_REV [nucleus] → CoA [nucleus] + H+ [nucleus] + N-acetyl-LTE4 [nucleus]
   Genes: LPCAT4

578. (reversible) (No42)
   7.215e-06 prot_Q8IUH4 [extracellular] + pmet_HMR_1091_REV [nucleus] → CoA [nucleus] + H+ [nucleus] + N-acetyl-LTE4 [nucleus]
   Genes: ZDHHC13

579. (reversible) (No43)
   7.215e-06 prot_Q5W0Z9 [extracellular] + pmet_HMR_1091_REV [nucleus] → CoA [nucleus] + H+ [nucleus] + N-acetyl-LTE4 [nucleus]
   Genes: ZDHHC20

580. (reversible) (No44)
   7.215e-06 prot_Q8IYP9 [extracellular] + pmet_HMR_1091_REV [nucleus] → CoA [nucleus] + H+ [nucleus] + N-acetyl-LTE4 [nucleus]
   Genes: ZDHHC23

581. (reversible) (No45)
   7.215e-06 prot_Q8IUH5 [extracellular] + pmet_HMR_1091_REV [nucleus] → CoA [nucleus] + H+ [nucleus] + N-acetyl-LTE4 [nucleus]
   Genes: ZDHHC17

582. (reversible) (No46)
   7.215e-06 prot_Q9Y397 [extracellular] + pmet_HMR_1091_REV [nucleus] → CoA [nucleus] + H+ [nucleus] + N-acetyl-LTE4 [nucleus]
   Genes: ZDHHC9

583. (reversible) (No47)
   7.215e-06 prot_Q9H8X9 [extracellular] + pmet_HMR_1091_REV [nucleus] → CoA [nucleus] + H+ [nucleus] + N-acetyl-LTE4 [nucleus]
   Genes: ZDHHC11

584. (reversible) (No48)
   7.215e-06 prot_Q9NUE0 [extracellular] + pmet_HMR_1091_REV [nucleus] → CoA [nucleus] + H+ [nucleus] + N-acetyl-LTE4 [nucleus]
   Genes: ZDHHC18

585. (reversible) (No49)
   7.215e-06 prot_P0C7U3 [extracellular] + pmet_HMR_1091_REV [nucleus] → CoA [nucleus] + H+ [nucleus] + N-acetyl-LTE4 [nucleus]
   Genes: ZDHHC11B

586. (reversible) (No50)
   7.215e-06 prot_Q93015 [extracellular] + pmet_HMR_1091_REV [nucleus] → CoA [nucleus] + H+ [nucleus] + N-acetyl-LTE4 [nucleus]
   Genes: NAA80

587. (No2)
   9.4162e-06 prot_Q5VTY9 [extracellular] + pmet_HMR_1091 [nucleus] → acetyl-CoA [nucleus] + leukotriene E4 [nucleus]
   Genes: HHAT

588. (No3)
   0.00038389 prot_Q7L5N7 [extracellular] + pmet_HMR_1091 [nucleus] → acetyl-CoA [nucleus] + leukotriene E4 [nucleus]
   Genes: LPCAT2

589. (No4)
   9.4162e-06 prot_Q8WUY8 [extracellular] + pmet_HMR_1091 [nucleus] → acetyl-CoA [nucleus] + leukotriene E4 [nucleus]
   Genes: NAT14

590. (No5)
   6.4901e-05 prot_Q9Y371 [extracellular] + pmet_HMR_1091 [nucleus] → acetyl-CoA [nucleus] + leukotriene E4 [nucleus]
   Genes: SH3GLB1

591. (No6)
   9.4162e-06 prot_Q9ULC8 [extracellular] + pmet_HMR_1091 [nucleus] → acetyl-CoA [nucleus] + leukotriene E4 [nucleus]
   Genes: ZDHHC8

592. (No7)
   3.1095e-08 prot_Q9NST1 [extracellular] + pmet_HMR_1091 [nucleus] → acetyl-CoA [nucleus] + leukotriene E4 [nucleus]
   Genes: PNPLA3

593. (No8)
   9.2593e-05 prot_P41227 [extracellular] + pmet_HMR_1091 [nucleus] → acetyl-CoA [nucleus] + leukotriene E4 [nucleus]
   Genes: NAA10

594. (No9)
   9.4162e-06 prot_Q9H237 [extracellular] + pmet_HMR_1091 [nucleus] → acetyl-CoA [nucleus] + leukotriene E4 [nucleus]
   Genes: PORCN

595. (No10)
   9.4162e-06 prot_Q8NCC3 [extracellular] + pmet_HMR_1091 [nucleus] → acetyl-CoA [nucleus] + leukotriene E4 [nucleus]
   Genes: PLA2G15

596. (No11)
   9.4162e-06 prot_O15498 [extracellular] + pmet_HMR_1091 [nucleus] → acetyl-CoA [nucleus] + leukotriene E4 [nucleus]
   Genes: YKT6

597. (No12)
   9.4162e-06 prot_Q9BTE0 [extracellular] + pmet_HMR_1091 [nucleus] → acetyl-CoA [nucleus] + leukotriene E4 [nucleus]
   Genes: NAT9

598. (No13)
   9.4162e-06 prot_Q86UY6 [extracellular] + pmet_HMR_1091 [nucleus] → acetyl-CoA [nucleus] + leukotriene E4 [nucleus]
   Genes: NAA40

599. (No14)
   0.00038389 prot_Q6P1A2 [extracellular] + pmet_HMR_1091 [nucleus] → acetyl-CoA [nucleus] + leukotriene E4 [nucleus]
   Genes: LPCAT3

600. (No15)
   0.0015432 prot_Q9GZZ1 [extracellular] + pmet_HMR_1091 [nucleus] → acetyl-CoA [nucleus] + leukotriene E4 [nucleus]
   Genes: NAA50

601. (No16)
   6.4901e-05 prot_Q9H7X0 [extracellular] + pmet_HMR_1091 [nucleus] → acetyl-CoA [nucleus] + leukotriene E4 [nucleus]
   Genes: NAA60

602. (No17)
   9.4162e-06 prot_Q92604 [extracellular] + pmet_HMR_1091 [nucleus] → acetyl-CoA [nucleus] + leukotriene E4 [nucleus]
   Genes: LPGAT1

603. (No18)
   9.4162e-06 prot_Q96N66 [extracellular] + pmet_HMR_1091 [nucleus] → acetyl-CoA [nucleus] + leukotriene E4 [nucleus]
   Genes: MBOAT7

604. (No19)
   9.4162e-06 prot_Q9H0A0 [extracellular] + pmet_HMR_1091 [nucleus] → acetyl-CoA [nucleus] + leukotriene E4 [nucleus]
   Genes: NAT10

605. (No20)
   9.4162e-06 prot_Q9NPG8 [extracellular] + pmet_HMR_1091 [nucleus] → acetyl-CoA [nucleus] + leukotriene E4 [nucleus]
   Genes: ZDHHC4

606. (No21)
   9.4162e-06 prot_Q5FWF5 [extracellular] + pmet_HMR_1091 [nucleus] → acetyl-CoA [nucleus] + leukotriene E4 [nucleus]
   Genes: ESCO1

607. (No22)
   9.4162e-06 prot_Q6ZWT7 [extracellular] + pmet_HMR_1091 [nucleus] → acetyl-CoA [nucleus] + leukotriene E4 [nucleus]
   Genes: MBOAT2

608. (No23)
   9.4162e-06 prot_Q9UHE5 [extracellular] + pmet_HMR_1091 [nucleus] → acetyl-CoA [nucleus] + leukotriene E4 [nucleus]
   Genes: NAT8

609. (No24)
   9.4162e-06 prot_Q9Y234 [extracellular] + pmet_HMR_1091 [nucleus] → acetyl-CoA [nucleus] + leukotriene E4 [nucleus]
   Genes: LIPT1

610. (No25)
   0.00038389 prot_Q8NF37 [extracellular] + pmet_HMR_1091 [nucleus] → acetyl-CoA [nucleus] + leukotriene E4 [nucleus]
   Genes: LPCAT1

611. (No26)
   9.4162e-06 prot_Q9NXF8 [extracellular] + pmet_HMR_1091 [nucleus] → acetyl-CoA [nucleus] + leukotriene E4 [nucleus]
   Genes: ZDHHC7

612. (No27)
   9.4162e-06 prot_Q9C0B5 [extracellular] + pmet_HMR_1091 [nucleus] → acetyl-CoA [nucleus] + leukotriene E4 [nucleus]
   Genes: ZDHHC5

613. (No28)
   9.4162e-06 prot_Q8WTX9 [extracellular] + pmet_HMR_1091 [nucleus] → acetyl-CoA [nucleus] + leukotriene E4 [nucleus]
   Genes: ZDHHC1

614. (No29)
   9.4162e-06 prot_Q96GR4 [extracellular] + pmet_HMR_1091 [nucleus] → acetyl-CoA [nucleus] + leukotriene E4 [nucleus]
   Genes: ZDHHC12

615. (No30)
   9.4162e-06 prot_Q9NYG2 [extracellular] + pmet_HMR_1091 [nucleus] → acetyl-CoA [nucleus] + leukotriene E4 [nucleus]
   Genes: ZDHHC3

616. (No31)
   9.4162e-06 prot_Q8WVZ1 [extracellular] + pmet_HMR_1091 [nucleus] → acetyl-CoA [nucleus] + leukotriene E4 [nucleus]
   Genes: ZDHHC19

617. (No32)
   9.4162e-06 prot_Q8N8M0 [extracellular] + pmet_HMR_1091 [nucleus] → acetyl-CoA [nucleus] + leukotriene E4 [nucleus]
   Genes: NAT16

618. (No33)
   9.4162e-06 prot_Q969W1 [extracellular] + pmet_HMR_1091 [nucleus] → acetyl-CoA [nucleus] + leukotriene E4 [nucleus]
   Genes: ZDHHC16

619. (No34)
   9.4162e-06 prot_Q56NI9 [extracellular] + pmet_HMR_1091 [nucleus] → acetyl-CoA [nucleus] + leukotriene E4 [nucleus]
   Genes: ESCO2

620. (No35)
   9.4162e-06 prot_Q6ZNC8 [extracellular] + pmet_HMR_1091 [nucleus] → acetyl-CoA [nucleus] + leukotriene E4 [nucleus]
   Genes: MBOAT1

621. (No36)
   9.4162e-06 prot_Q6UWP7 [extracellular] + pmet_HMR_1091 [nucleus] → acetyl-CoA [nucleus] + leukotriene E4 [nucleus]
   Genes: LCLAT1

622. (No37)
   0.0015432 prot_P61599 [extracellular] + pmet_HMR_1091 [nucleus] → acetyl-CoA [nucleus] + leukotriene E4 [nucleus]
   Genes: NAA20

623. (No38)
   9.4162e-06 prot_Q6UX98 [extracellular] + pmet_HMR_1091 [nucleus] → acetyl-CoA [nucleus] + leukotriene E4 [nucleus]
   Genes: ZDHHC24

624. (No39)
   9.4162e-06 prot_Q8IZN3 [extracellular] + pmet_HMR_1091 [nucleus] → acetyl-CoA [nucleus] + leukotriene E4 [nucleus]
   Genes: ZDHHC14

625. (No40)
   9.4162e-06 prot_Q8IVQ6 [extracellular] + pmet_HMR_1091 [nucleus] → acetyl-CoA [nucleus] + leukotriene E4 [nucleus]
   Genes: ZDHHC21